Cardiolipin Biosynthesis CL(14:0/17:0/a-17:0/18:2(9Z,11Z)) (SMP0274808)

Organism: Mus musculus
Category: Metabolite Pathway / Metabolic

Description:
Cardiolipin (CL) is an important component of the inner mitochondrial membrane where it constitutes about 20% of the total lipid composition. It is essential for the optimal function of numerous enzymes that are involved in mitochondrial energy metabolism (Wikipedia). Cardiolipin biosynthesis occurs mainly in the mitochondria, but there also exists an alternative synthesis route for CDP-diacylglycerol that takes place in the endoplasmic reticulum. This second route may supplement this pathway. All membrane-localized enzymes are coloured dark green in the image. First, dihydroxyacetone phosphate (or glycerone phosphate) from glycolysis is used by the cytosolic enzyme glycerol-3-phosphate dehydrogenase [NAD(+)] to synthesize sn-glycerol 3-phosphate. Second, the mitochondrial outer membrane enzyme glycerol-3-phosphate acyltransferase esterifies an acyl-group to the sn-1 position of sn-glycerol 3-phosphate to form 1-acyl-sn-glycerol 3-phosphate (lysophosphatidic acid or LPA). Third, the enzyme 1-acyl-sn-glycerol-3-phosphate acyltransferase converts LPA into phosphatidic acid (PA or 1,2-diacyl-sn-glycerol 3-phosphate) by esterifying an acyl-group to the sn-2 position of the glycerol backbone. PA is then transferred to the inner mitochondrial membrane to continue cardiolipin synthesis. Fourth, magnesium-dependent phosphatidate cytidylyltransferase catalyzes the conversion of PA into CDP-diacylglycerol. Fifth, CDP-diacylglycerol--glycerol-3-phosphate 3-phosphatidyltransferase synthesizes phosphatidylglycerophosphate (PGP). Sixth, phosphatidylglycerophosphatase and protein-tyrosine phosphatase dephosphorylates PGP to form phosphatidylglycerol (PG). Last, cardiolipin synthase catalyzes the synthesis of cardiolipin by transferring a phosphatidyl group from a second CDP-diacylglycerol to PG. It requires a divalent metal cation cofactor.

References:
PMID 3027100, PMID 3755721, PMID 3015943, PMID 1721057, PMID 16682971, PMID 16141072